filtered-Reactions.tbl (DriesClose/Validation-PaRMMoSaHN): glycolysis V (Pyrococcus)
Organism: an organism or community that the file does not name
21 reactions and 8 genes.

1. 2-phospho-D-glycerate hydro-lyase (phosphoenolpyruvate-forming) (rxn00459_c0), EC 4.2.1.11
   2-Phospho-D-glycerate ⇌ H2O + Phosphoenolpyruvate  (cytosol)
   Genes: HFBJIN_03275 or HFBJIN_14035

2. ATP:pyruvate 2-O-phosphotransferase (rxn00148_c0), EC 2.7.1.40
   H+ + ADP + Phosphoenolpyruvate → Pyruvate + ATP  (cytosol)
   Genes: HFBJIN_02740 or HFBJIN_24670

3. ATP:pyruvate,water phosphotransferase (rxn00147_c0), EC 2.7.9.2
   H2O + Pyruvate + ATP → Phosphate + 3 H+ + AMP + Phosphoenolpyruvate  (cytosol)

4. GTP:pyruvate 2-O-phosphotransferase (rxn00304_c0), EC 2.7.1.40
   H+ + Phosphoenolpyruvate + GDP → Pyruvate + GTP  (cytosol)
   Genes: HFBJIN_02740 or HFBJIN_24670

5. CTP:pyruvate 2-O-phosphotransferase (rxn00411_c0), EC 2.7.1.40
   H+ + Phosphoenolpyruvate + CDP → Pyruvate + CTP  (cytosol)
   Genes: HFBJIN_02740 or HFBJIN_24670

6. UTP:pyruvate 2-O-phosphotransferase (rxn00460_c0), EC 2.7.1.40
   H+ + UDP + Phosphoenolpyruvate → Pyruvate + UTP  (cytosol)
   Genes: HFBJIN_02740 or HFBJIN_24670

7. ITP:pyruvate 2-O-phosphotransferase (rxn00517_c0), EC 2.7.1.40
   H+ + Phosphoenolpyruvate + IDP → Pyruvate + ITP  (cytosol)
   Genes: HFBJIN_02740 or HFBJIN_24670

8. dATP:pyruvate 2-O-phosphotransferase (rxn00840_c0), EC 2.7.1.40
   H+ + Phosphoenolpyruvate + dADP → Pyruvate + dATP  (cytosol)
   Genes: HFBJIN_02740 or HFBJIN_24670

9. dGTP:pyruvate 2-O-phosphotransferase (rxn01354_c0), EC 2.7.1.40
   H+ + Phosphoenolpyruvate + dGDP → Pyruvate + dGTP  (cytosol)
   Genes: HFBJIN_02740 or HFBJIN_24670

10. NTP:pyruvate O2-phosphotransferase (rxn01667_c0), EC 2.7.1.40
   H+ + Phosphoenolpyruvate + NDP → Pyruvate + NTP  (cytosol)
   Genes: HFBJIN_02740 or HFBJIN_24670

11. D-glucose-6-phosphate aldose-ketose-isomerase (rxn00558_c0), EC 5.3.1.9
   D-glucose-6-phosphate ⇌ D-fructose-6-phosphate  (cytosol)
   Genes: HFBJIN_01820

12. beta-D-Glucose 6-phosphate ketol-isomerase (rxn02380_c0), EC 5.3.1.9
   beta-D-Glucose 6-phosphate ⇌ D-fructose-6-phosphate  (cytosol)
   Genes: HFBJIN_01820

13. D-fructose-1,6-bisphosphate D-glyceraldehyde-3-phosphate-lyase (glycerone-phosphate-forming) (rxn00786_c0), EC 4.1.2.13, 4.1.2.7
   D-fructose-1,6-bisphosphate ⇌ Glycerone-phosphate + Glyceraldehyde3-phosphate  (cytosol)
   Genes: HFBJIN_09820

14. D-glyceraldehyde-3-phosphate aldose-ketose-isomerase (rxn00747_c0), EC 5.3.1.1
   Glyceraldehyde3-phosphate ⇌ Glycerone-phosphate  (cytosol)
   Genes: HFBJIN_03260

15. Sedoheptulose 1,7-bisphosphate D-glyceraldehyde-3-phosphate-lyase (rxn01334_c0), EC 4.1.2.13, 4.1.2.7
   Sedoheptulose 1,7-bisphosphate ⇌ Glycerone-phosphate + D-Erythrose4-phosphate  (cytosol)
   Genes: HFBJIN_09820

16. D-Fructose 1-phosphate D-glyceraldehyde-3-phosphate-lyase (rxn01870_c0), EC 4.1.2.13, 4.1.2.7
   D-fructose-1-phosphate ⇌ Glycerone-phosphate + D-Glyceraldehyde  (cytosol)
   Genes: HFBJIN_09820

17. beta-D-fructose-1,6-bisphosphate D-glyceraldehyde-3-phosphate-lyase (glycerone-phosphate-forming) (rxn15116_c0), EC 4.1.2.13, 4.1.2.7
   1,6-di-O-phosphonato-beta-D-fructofuranose ⇌ Glycerone-phosphate + Glyceraldehyde3-phosphate  (cytosol)
   Genes: HFBJIN_09820

18. 2-Phospho-D-glycerate 2,3-phosphomutase (rxn01106_c0), EC 5.4.2.12
   2-Phospho-D-glycerate ⇌ 3-Phosphoglycerate  (cytosol)
   Genes: HFBJIN_03265

19. alpha-D-Glucose 6-phosphate ketol-isomerase (rxn01977_c0), EC 5.3.1.9
   D-glucose-6-phosphate ⇌ beta-D-Glucose 6-phosphate  (cytosol)
   Genes: HFBJIN_01820

20. 3-Phospho-D-erythronate hydro-lyase (rxn02936_c0), EC 4.2.1.11
   3-Phospho-D-erythronate ⇌ H2O + Phosphoenol-4-deoxy-3-tetrulosonate  (cytosol)
   Genes: HFBJIN_03275 or HFBJIN_14035

21. alpha-D-Glucose 6-phosphate ketol-isomerase (rxn15364_c0), EC 5.3.1.9
   6-O-phosphonato-alpha-D-glucopyranose ⇌ 6-O-phosphonato-beta-D-fructofuranose  (cytosol)
   Genes: HFBJIN_01820

Genes: HFBJIN_02740, HFBJIN_24670, HFBJIN_03275, HFBJIN_14035, HFBJIN_01820, HFBJIN_03260, HFBJIN_09820, HFBJIN_03265